De Novo Triacylglycerol Biosynthesis TG(a-25:0/i-17:0/14:0) (SMP0039406, PW040310)

Organism: Homo sapiens
Category: Metabolic

Reactions and transport
1. NADH + Dihydroxyacetone phosphate + Hydrogen Ion => NAD + Glycerol 3-phosphate; catalyst: Glycerol-3-phosphate dehydrogenase [NAD(+)], cytoplasmic (GPD1)
2. Anteisopentacosanoyl-CoA + Glycerol 3-phosphate => Coenzyme A + LPA(a-25:0/0:0); catalyst: Glycerol-3-phosphate acyltransferase 1, mitochondrial (GPAM)
3. LPA(a-25:0/0:0) + Isoheptadecanoyl-CoA => Coenzyme A + PA(a-25:0/i-17:0); catalyst: 1-acyl-sn-glycerol-3-phosphate acyltransferase alpha (AGPAT1)
4. Water + PA(a-25:0/i-17:0) => Phosphate + DG(a-25:0/i-17:0/0:0); catalyst: Phosphatidate phosphatase LPIN1 (LPIN1)
5. Tetradecanoyl-CoA + DG(a-25:0/i-17:0/0:0) => Coenzyme A + TG(a-25:0/i-17:0/14:0); catalyst: Diacylglycerol O-acyltransferase 1 (DGAT1)

Linked pathways
Glycolysis via Dihydroxyacetone phosphate

Proteins
Glycerol-3-phosphate acyltransferase 1, mitochondrial (GPAM, Q9HCL2); Glycerol-3-phosphate dehydrogenase [NAD(+)], cytoplasmic (GPD1, P21695); 1-acyl-sn-glycerol-3-phosphate acyltransferase alpha (AGPAT1, Q99943); Diacylglycerol O-acyltransferase 1 (DGAT1, O75907); Phosphatidate phosphatase LPIN1 (LPIN1, Q14693)

Metabolites
Anteisopentacosanoyl-CoA; Coenzyme A; DG(a-25:0/i-17:0/0:0); Dihydroxyacetone phosphate; Glycerol 3-phosphate; Hydrogen Ion; Isoheptadecanoyl-CoA; LPA(a-25:0/0:0); NAD; NADH; PA(a-25:0/i-17:0); Phosphate; TG(a-25:0/i-17:0/14:0); Tetradecanoyl-CoA; Water

Summary
A triglyceride (TG, triacylglycerol, TAG, or triacylglyceride) is an ester derived from glycerol and three fatty acids. Triglycerides are the main constituents of body fat in humans and other animals, as well as vegetable fat. They are also present in the blood to enable the bidirectional transference of adipose fat and blood glucose from the liver, and are a major component of human skin oils. (Wikipedia) De novo biosynthesis of triglycerides is also known as the phosphatidic acid pathway, and it is mainly associated with the liver and adipose tissue. All membrane-localized enzymes are coloured dark green in the image. First, dihydroxyacetone phosphate (or glycerone phosphate) from glycolysis is used by the cytosolic enzyme glycerol-3-phosphate dehydrogenase [NAD(+)] to synthesize sn-glycerol 3-phosphate. Second, the mitochondrial outer membrane enzyme glycerol-3-phosphate acyltransferase esterifies an acyl-group to the sn-1 position of sn-glycerol 3-phosphate to form 1-acyl-sn-glycerol 3-phosphate (lysophosphatidic acid or LPA). The next three steps are localized to the endoplasmic reticulum membrane. The enzyme 1-acyl-sn-glycerol-3-phosphate acyltransferase converts LPA into phosphatidic acid (1,2-diacyl-sn-glycerol 3-phosphate) by esterifying an acyl-group to the sn-2 position of the glycerol backbone. Next, magnesium-dependent phosphatidate phosphatase catalyzes the conversion of phosphatidic acid into diacylglycerol. Last, the enzyme diacylglycerol O-acyltransferase synthesizes triacylglycerol from diacylglycerol and a fatty acyl-CoA.

References
PMID 18238778, PMID 21873652, PMID 16214399, PMID 8944226, PMID 24549054, PMID 7772607, PMID 14702039, PMID 17974005